# Biosynthesis of secondary metabolites - Kordia sp. SMS9 (part 2 of 2)
KEGG pathway kos01110
Organism: Kordia sp. SMS9 (Prokaryotes > Bacteria > Bacteroidota > Kordia)
Projected from a reference pathway through KEGG orthologs, so not all of it need apply to this organism.

## Further reactions
  Anthraniloyl-CoA <=> 2-Methylquinolin-4-ol. Anthraniloyl-CoA + 2 Malonyl-CoA <=> 2-Methylquinolin-4-ol + 3 CO2 + 3 CoA (R12049, EC 2.3.1.-). Catalysed by acyl carrier protein: acpP (KORDIASMS9_00994).
  Indoleglycerol phosphate <=> Indole. Indoleglycerol phosphate <=> Indole + D-Glyceraldehyde 3-phosphate (R02340, EC 4.2.1.20). Catalysed by tryptophan synthase alpha chain: trpA; tryptophan synthase beta chain: trpB.
  L-Methionine <=> S-Adenosyl-L-methionine. Orthophosphate + Diphosphate + S-Adenosyl-L-methionine <=> ATP + L-Methionine + H2O (R00177, EC 2.5.1.6). Catalysed by S-adenosylmethionine synthetase: metK (KORDIASMS9_01961).
  O-Phospho-L-serine <=> N-[(2S)-2-Amino-2-carboxyethyl]-L-glutamate. O-Phospho-L-serine + L-Glutamate <=> N-[(2S)-2-Amino-2-carboxyethyl]-L-glutamate + Orthophosphate (R11705, EC 2.5.1.140). Catalysed by N-(2-amino-2-carboxyethyl)-L-glutamate synthase: sbnA (KORDIASMS9_04688).
  Canthaxanthin <=> Phoenicoxanthin. Canthaxanthin + 2 Reduced ferredoxin + H+ + Oxygen <=> Phoenicoxanthin + 2 Oxidized ferredoxin + H2O (R07568, EC 1.14.15.24). Catalysed by beta-carotene 3-hydroxylase: KORDIASMS9_03093.
  Phoenicoxanthin <=> Astaxanthin. Phoenicoxanthin + 2 Reduced ferredoxin + H+ + Oxygen <=> Astaxanthin + 2 Oxidized ferredoxin + H2O (R07572, EC 1.14.15.24). Catalysed by beta-carotene 3-hydroxylase: KORDIASMS9_03093.
  L-Arogenate <=> L-Phenylalanine. L-Arogenate <=> L-Phenylalanine + H2O + CO2 (R00691, EC 4.2.1.51). Catalysed by prephenate dehydratase: pheA.
  trans,trans-Farnesyl diphosphate <=> di-trans,poly-cis-Undecaprenyl diphosphate. trans,trans-Farnesyl diphosphate + 8 Isopentenyl diphosphate <=> di-trans,poly-cis-Undecaprenyl diphosphate + 8 Diphosphate (R06447, EC 2.5.1.31). Catalysed by undecaprenyl diphosphate synthase: ispU (KORDIASMS9_01766).
  trans,trans-Farnesyl diphosphate <=> all-trans-Octaprenyl diphosphate. trans,trans-Farnesyl diphosphate + 5 Isopentenyl diphosphate <=> all-trans-Octaprenyl diphosphate + 5 Diphosphate (R09248, EC 2.5.1.90). Catalysed by octaprenyl-diphosphate synthase: sdsA (KORDIASMS9_02005).
  Acyl-carrier protein + Malonyl-CoA <=> Malonyl-[acyl-carrier protein]. Malonyl-CoA + Acyl-carrier protein <=> CoA + Malonyl-[acyl-carrier protein] (R01626, EC 2.3.1.39). Catalysed by [acyl-carrier-protein] S-malonyltransferase: fabD (KORDIASMS9_01924).
  Acetyl-CoA <=> Malonyl-CoA. ATP + Acetyl-CoA + HCO3- <=> ADP + Orthophosphate + Malonyl-CoA (R00742, EC 6.4.1.2). Catalysed by acetyl-CoA carboxylase, biotin carboxylase subunit: accC (KORDIASMS9_01066); acetyl-CoA carboxylase carboxyl transferase subunit alpha: accA (KORDIASMS9_03123); acetyl-CoA carboxylase carboxyl transferase subunit beta: accD (KORDIASMS9_02128); acetyl-CoA carboxylase biotin carboxyl carrier protein: accB (KORDIASMS9_01067).
  Acetaldehyde <=> Acetate. Acetaldehyde + NAD+ + H2O <=> Acetate + NADH + H+ (R00710, EC 1.2.1.3). Catalysed by aldehyde dehydrogenase (NAD+): alkH (KORDIASMS9_03733).
  Acetate <=> Acetyl-CoA. ATP + Acetate + CoA <=> AMP + Diphosphate + Acetyl-CoA (R00235, EC 6.2.1.1). Catalysed by acetyl-CoA synthetase: acsA (KORDIASMS9_02074).
  Propanoyl-CoA + Acetyl-CoA <=> 2-Methylacetoacetyl-CoA. Propanoyl-CoA + Acetyl-CoA <=> CoA + 2-Methylacetoacetyl-CoA (R00927, EC 2.3.1.16). Catalysed by acetyl-CoA acyltransferase: fadA.
  cis-beta-D-Glucosyl-2-hydroxycinnamate <=> cis-2-Hydroxycinnamate. cis-beta-D-Glucosyl-2-hydroxycinnamate + H2O <=> cis-2-Hydroxycinnamate + D-Glucose (R04998, EC 3.2.1.21). Catalysed by beta-glucosidase: KORDIASMS9_04694, KORDIASMS9_04700.
  Malonyl-CoA <=> Dodecanoyl-[acyl-carrier protein]. Malonyl-CoA + Acetyl-CoA <=> Dodecanoyl-[acyl-carrier protein] (R11671). Catalysed by 3-oxoacyl-[acyl-carrier protein] reductase: KORDIASMS9_00168, bacG (KORDIASMS9_02223), linC (KORDIASMS9_02857), fabG (KORDIASMS9_03476); enoyl-[acyl-carrier protein] reductase I: fabI (KORDIASMS9_03230); [acyl-carrier-protein] S-malonyltransferase: fabD.
  L-Aspartate <=> Oxaloacetate. L-Aspartate + 2-Oxoglutarate <=> Oxaloacetate + L-Glutamate (R00355, EC 2.6.1.1). Catalysed by aspartate aminotransferase: KORDIASMS9_02139, aspC.
  Oxaloacetate <=> Phosphoenolpyruvate. ATP + Oxaloacetate <=> ADP + Phosphoenolpyruvate + CO2 (R00341, EC 4.1.1.49). Catalysed by phosphoenolpyruvate carboxykinase (ATP): pckA (KORDIASMS9_00630).
  Pyruvate <=> Phosphoenolpyruvate. ATP + Pyruvate + H2O <=> AMP + Phosphoenolpyruvate + Orthophosphate (R00199, EC 2.7.9.2). Catalysed by pyruvate, water dikinase: KORDIASMS9_01276.
  Pyruvate <=> Phosphoenolpyruvate. ATP + Pyruvate <=> ADP + Phosphoenolpyruvate (R00200, EC 2.7.1.40). Catalysed by pyruvate kinase: pyk (KORDIASMS9_00990).
  Pyruvate <=> Acetyl-CoA. Pyruvate + CoA + NAD+ <=> Acetyl-CoA + CO2 + NADH + H+ (R00209, EC 1.2.1.104). Catalysed by pyruvate dehydrogenase E1 component subunit alpha: acoA (KORDIASMS9_00171); pyruvate dehydrogenase E1 component subunit beta: pdhB (KORDIASMS9_01937); dihydrolipoyl dehydrogenase: KORDIASMS9_03088, lpdC; pyruvate dehydrogenase E2 component (dihydrolipoyllysine-residue acetyltransferase): pdhC (KORDIASMS9_00170).
  Sinapyl alcohol <=> Syringyl lignin (R03919, EC 1.11.1.21). Catalysed by catalase-peroxidase: katG (KORDIASMS9_03078).
  Dopamine <=> 3,4-Dihydroxyphenylacetaldehyde. Dopamine + H2O + Oxygen <=> 3,4-Dihydroxyphenylacetaldehyde + Ammonia + Hydrogen peroxide (R04300, EC 1.4.3.4). Catalysed by monoamine oxidase: KORDIASMS9_04399.
  L-Tyrosine <=> 3,4-Dihydroxy-L-phenylalanine. L-Tyrosine + Oxygen <=> 3,4-Dihydroxy-L-phenylalanine + H2O (R00731, EC 1.14.18.1). Catalysed by tyrosinase: melC2 (KORDIASMS9_02290).
  L-Tyrosine <=> 3-(4-Hydroxyphenyl)pyruvate. L-Tyrosine + 2-Oxoglutarate <=> 3-(4-Hydroxyphenyl)pyruvate + L-Glutamate (R00734, EC 2.6.1.1, 2.6.1.9). Catalysed by aspartate aminotransferase: KORDIASMS9_02139, aspC; histidinol-phosphate aminotransferase: hisC.
  Tyramine <=> Dopamine. Tyramine + Oxygen + NADH + H+ <=> Dopamine + NAD+ + H2O (R02383, EC 1.14.18.1). Catalysed by tyrosinase: melC2.
  Coniferyl alcohol <=> Guaiacyl lignin (R02596, EC 1.11.1.21). Catalysed by catalase-peroxidase: katG.
  4-Coumaryl alcohol <=> p-Hydroxyphenyl lignin (R04007, EC 1.11.1.21). Catalysed by catalase-peroxidase: katG.
  all-trans-Neurosporene <=> beta-Zeacarotene (R04801, EC 5.5.1.19). Catalysed by lycopene beta-cyclase: KORDIASMS9_03125.
  Dimethylallyl diphosphate <=> tRNA containing 6-isopentenyladenosine. Dimethylallyl diphosphate + tRNA adenine <=> Diphosphate + tRNA containing 6-isopentenyladenosine (R01122, EC 2.5.1.75). Catalysed by tRNA dimethylallyltransferase: miaA (KORDIASMS9_03241).
  Menaquinone <=> Menaquinol. Menaquinone + H+ + NADH <=> Menaquinol + NAD+ (R02964, EC 1.6.5.2). Catalysed by NAD(P)H dehydrogenase (quinone): KORDIASMS9_02463.
  Menaquinol <=> 2,3-Epoxymenaquinone. 2,3-Epoxymenaquinone + Gla protein + H2O <=> Menaquinol + Gla protein precursor + CO2 + Oxygen (R09991, EC 4.1.1.90). Catalysed by vitamin K-dependent gamma-carboxylase: KORDIASMS9_01603.
  Phylloquinol <=> Phylloquinone. Phylloquinone + NADH + H+ <=> Phylloquinol + NAD+ (R03816, EC 1.6.5.2). Catalysed by NAD(P)H dehydrogenase (quinone): KORDIASMS9_02463.
  Phylloquinol <=> Vitamin K1 epoxide. Gla protein + Vitamin K1 epoxide + H2O <=> Gla protein precursor + Phylloquinol + CO2 + Oxygen (R05144, EC 4.1.1.90). Catalysed by vitamin K-dependent gamma-carboxylase: KORDIASMS9_01603.
  L-Valine <=> 3-Methyl-2-oxobutanoic acid. L-Valine + H2O + NAD+ <=> 3-Methyl-2-oxobutanoic acid + Ammonia + NADH + H+ (R01434, EC 1.4.1.9). Catalysed by leucine dehydrogenase: ldh (KORDIASMS9_03834).
  L-Isoleucine <=> (S)-3-Methyl-2-oxopentanoic acid. L-Isoleucine + NAD+ + H2O <=> (S)-3-Methyl-2-oxopentanoic acid + Ammonia + NADH + H+ (R02196, EC 1.4.1.9). Catalysed by leucine dehydrogenase: ldh.
  2-Oxoglutarate <=> Succinyl-CoA. 2-Oxoglutarate + CoA + NAD+ <=> Succinyl-CoA + CO2 + NADH + H+ (R08549, EC 1.2.1.105). Catalysed by 2-oxoglutarate dehydrogenase E1 component: sucA (KORDIASMS9_01614); dihydrolipoyl dehydrogenase: KORDIASMS9_03088, lpdC; 2-oxoglutarate dehydrogenase E2 component (dihydrolipoamide succinyltransferase): sucB (KORDIASMS9_01615), pdhC (KORDIASMS9_01972), aceF (KORDIASMS9_02437).
  L-Glutamate <=> 2-Oxoglutarate. 2 L-Glutamate + NADP+ <=> L-Glutamine + 2-Oxoglutarate + NADPH + H+ (R00114, EC 1.4.1.13). Catalysed by glutamate synthase (NADPH) large chain: gltB (KORDIASMS9_00908); glutamate synthase (NADPH) small chain: gltB (KORDIASMS9_00907).
  N-Acetyl-L-glutamate <=> N-Acetyl-L-glutamate 5-phosphate. ATP + N-Acetyl-L-glutamate <=> ADP + N-Acetyl-L-glutamate 5-phosphate (R02649, EC 2.7.2.8). Catalysed by acetylglutamate kinase: argB (KORDIASMS9_04520).
  Uroporphyrinogen I <=> Coproporphyrinogen I. Uroporphyrinogen I <=> Coproporphyrinogen I + 4 CO2 (R04972, EC 4.1.1.37). Catalysed by uroporphyrinogen decarboxylase: hemE.
  Protoporphyrin <=> Magnesium protoporphyrin. ATP + Protoporphyrin + Magnesium cation + H2O <=> ADP + Orthophosphate + Magnesium protoporphyrin + 2 H+ (R03877, EC 6.6.1.1). Catalysed by magnesium chelatase subunit I: KORDIASMS9_04038.
  Heme <=> Heme O. Heme + H2O + trans,trans-Farnesyl diphosphate <=> Heme O + Diphosphate (R07411, EC 2.5.1.141). Catalysed by heme o synthase: ctaB1 (KORDIASMS9_01734).
  Heme O <=> Heme A. Heme O + H2O + 2 Acceptor <=> Heme A + 2 Reduced acceptor (R07412, EC 1.17.99.9). Catalysed by heme a synthase: ctaA (KORDIASMS9_02537).
  3-Phospho-D-glycerate <=> 3-Phospho-D-glyceroyl phosphate. ATP + 3-Phospho-D-glycerate <=> ADP + 3-Phospho-D-glyceroyl phosphate (R01512, EC 2.7.2.3). Catalysed by phosphoglycerate kinase: pgk (KORDIASMS9_01158).
  3-Phospho-D-glycerate <=> 3-Phosphonooxypyruvate. 3-Phospho-D-glycerate + NAD+ <=> 3-Phosphonooxypyruvate + NADH + H+ (R01513, EC 1.1.1.95). Catalysed by D-3-phosphoglycerate dehydrogenase / 2-oxoglutarate reductase: serA (KORDIASMS9_00759), KORDIASMS9_01591, KORDIASMS9_03842.
  L-Serine <=> Pyruvate. L-Serine <=> Pyruvate + Ammonia (R00220, EC 4.3.1.17, 4.3.1.19). Catalysed by L-serine dehydratase: sdaA (KORDIASMS9_04161); threonine dehydratase: ilvA (KORDIASMS9_00900).
  O-Phospho-L-serine <=> 3-Phosphonooxypyruvate. O-Phospho-L-serine + 2-Oxoglutarate <=> 3-Phosphonooxypyruvate + L-Glutamate (R04173, EC 2.6.1.52). Catalysed by phosphoserine aminotransferase: serC (KORDIASMS9_03841).
  L-Serine <=> L-Cysteine. L-Serine + Hydrogen sulfide <=> L-Cysteine + H2O (R00891, EC 4.2.1.22). Catalysed by cystathionine beta-synthase: cbs (KORDIASMS9_04201), cbs (KORDIASMS9_04718).
  L-Serine <=> L-Cystathionine. L-Serine + L-Homocysteine <=> L-Cystathionine + H2O (R01290, EC 4.2.1.22). Catalysed by cystathionine beta-synthase: cbs.
  L-Cystathionine <=> L-Cysteine. L-Cystathionine + H2O <=> L-Cysteine + Ammonia + 2-Oxobutanoate (R01001, EC 4.4.1.1). Catalysed by cystathionine gamma-lyase: metC (KORDIASMS9_00892).
  L-Cystathionine <=> L-Homocysteine. L-Cystathionine + H2O <=> L-Homocysteine + Ammonia + Pyruvate (R01286, EC 4.4.1.13). Catalysed by cysteine-S-conjugate beta-lyase: mccB (KORDIASMS9_02907).
  L-Homocysteine <=> L-Methionine. 5-Methyltetrahydrofolate + L-Homocysteine <=> Tetrahydrofolate + L-Methionine (R00946, EC 2.1.1.13). Catalysed by 5-methyltetrahydrofolate--homocysteine methyltransferase: metH (KORDIASMS9_00261), metH (KORDIASMS9_00263).
  2-(2'-Methylthio)ethylmalic acid <=> 3-(2'-Methylthio)ethylmalic acid (R08620, EC 4.2.1.170). Catalysed by 3-isopropylmalate/(R)-2-methylmalate dehydratase large subunit: leuC.
  2-Oxo-5-methylthiopentanoic acid <=> Homomethionine. 2-Oxo-5-methylthiopentanoic acid + L-Amino acid <=> Homomethionine + 2-Oxo acid (R08622, EC 2.6.1.-). Catalysed by branched-chain amino acid aminotransferase: ilvE, ilvK, dat.
  2-Phospho-D-glycerate <=> Phosphoenolpyruvate. 2-Phospho-D-glycerate <=> Phosphoenolpyruvate + H2O (R00658, EC 4.2.1.11). Catalysed by enolase 1/2/3: eno (KORDIASMS9_00044).
  2-Phospho-D-glycerate <=> 3-Phospho-D-glycerate (R01518, EC 5.4.2.12). Catalysed by 2,3-bisphosphoglycerate-independent phosphoglycerate mutase: gpmI (KORDIASMS9_02174).
  Ammonia <=> L-Glutamine. L-Glutamine + H2O <=> L-Glutamate + Ammonia (R00256, EC 6.3.5.5). Catalysed by carbamoyl-phosphate synthase large subunit: carB; carbamoyl-phosphate synthase small subunit: carA.
  L-Proline <=> (S)-1-Pyrroline-5-carboxylate. L-Proline + NAD+ <=> (S)-1-Pyrroline-5-carboxylate + NADH + H+ (R01248, EC 1.5.1.2). Catalysed by pyrroline-5-carboxylate reductase: proC (KORDIASMS9_00143).
  L-Proline <=> (S)-1-Pyrroline-5-carboxylate. L-Proline + NADP+ <=> (S)-1-Pyrroline-5-carboxylate + NADPH + H+ (R01251, EC 1.5.1.2). Catalysed by pyrroline-5-carboxylate reductase: proC.
  L-Proline <=> (S)-1-Pyrroline-5-carboxylate. L-Proline + Quinone <=> (S)-1-Pyrroline-5-carboxylate + Hydroquinone (R01253, EC 1.5.5.2). Catalysed by proline dehydrogenase: fadM (KORDIASMS9_03456).
  Links D-Glyceraldehyde and D-Glycerate. D-Glyceraldehyde + NAD+ + H2O <=> D-Glycerate + NADH + H+ (R01752, EC 1.2.1.3). Catalysed by aldehyde dehydrogenase (NAD+): alkH.
  CDP-diacylglycerol <=> Phosphatidylserine. CDP-diacylglycerol + L-Serine <=> CMP + Phosphatidylserine (R01800, EC 2.7.8.8). Catalysed by CDP-diacylglycerol---serine O-phosphatidyltransferase: KORDIASMS9_03583.
  Phosphatidylserine <=> Phosphatidylethanolamine. Phosphatidylserine <=> Phosphatidylethanolamine + CO2 (R02055, EC 4.1.1.65). Catalysed by phosphatidylserine decarboxylase: psd (KORDIASMS9_00820), psd (KORDIASMS9_02297), psd (KORDIASMS9_02742).
  Phosphatidate <=> CDP-diacylglycerol. CTP + Phosphatidate <=> Diphosphate + CDP-diacylglycerol (R01799, EC 2.7.7.41). Catalysed by phosphatidate cytidylyltransferase: cdsA (KORDIASMS9_02298).
  Phosphatidate <=> 1-Acyl-sn-glycerol 3-phosphate. Phosphatidate + CoA <=> 1-Acyl-sn-glycerol 3-phosphate + Acyl-CoA (R02241, EC 2.3.1.51). Catalysed by 1-acyl-sn-glycerol-3-phosphate acyltransferase: plsC (KORDIASMS9_01283), plsC (KORDIASMS9_01357).
  1,2-Diacyl-sn-glycerol <=> Phosphatidate. ATP + 1,2-Diacyl-sn-glycerol <=> ADP + Phosphatidate (R02240, EC 2.7.1.107). Catalysed by diacylglycerol kinase (ATP): dgkA (KORDIASMS9_03076).
  ADP <=> ATP. ATP + NDP <=> ADP + Nucleoside triphosphate (R00331, EC 2.7.4.6). Catalysed by nucleoside-diphosphate kinase: ndk (KORDIASMS9_02613).
  L-Ornithine <=> L-Glutamate 5-semialdehyde. L-Ornithine + 2-Oxoglutarate <=> L-Glutamate 5-semialdehyde + L-Glutamate (R00667, EC 2.6.1.13). Catalysed by ornithine--oxo-acid transaminase: rocD2 (KORDIASMS9_04373).
  N-Acetyl-L-glutamate 5-semialdehyde <=> N-Acetyl-L-glutamate 5-phosphate. N-Acetyl-L-glutamate 5-semialdehyde + Orthophosphate + NADP+ <=> N-Acetyl-L-glutamate 5-phosphate + NADPH + H+ (R03443, EC 1.2.1.38). Catalysed by N-acetyl-gamma-glutamyl-phosphate reductase: argC (KORDIASMS9_04523).
  sn-Glycerol 3-phosphate <=> Glycerone phosphate. sn-Glycerol 3-phosphate + NAD+ <=> Glycerone phosphate + NADH + H+ (R00842, EC 1.1.1.94). Catalysed by glycerol-3-phosphate dehydrogenase (NAD(P)+): gpsA (KORDIASMS9_00923).
  sn-Glycerol 3-phosphate <=> Glycerone phosphate. sn-Glycerol 3-phosphate + NADP+ <=> Glycerone phosphate + NADPH + H+ (R00844, EC 1.1.1.94). Catalysed by glycerol-3-phosphate dehydrogenase (NAD(P)+): gpsA.
  D-Ribulose 5-phosphate <=> D-Xylulose 5-phosphate (R01529, EC 5.1.3.1). Catalysed by ribulose-phosphate 3-epimerase: rpe (KORDIASMS9_02114).
  2-Polyprenyl-6-methoxy-1,4-benzoquinone <=> 2-Polyprenyl-3-methyl-6-methoxy-1,4-benzoquinone. 2-Polyprenyl-6-methoxy-1,4-benzoquinone + S-Adenosyl-L-methionine <=> 2-Polyprenyl-3-methyl-6-methoxy-1,4-benzoquinone + S-Adenosyl-L-homocysteine (R08774). Catalysed by demethylmenaquinone methyltransferase / 2-methoxy-6-polyprenyl-1,4-benzoquinol methylase: menG.
  D-Fructose 6-phosphate <=> D-Fructose 1,6-bisphosphate. ATP + D-Fructose 6-phosphate <=> ADP + D-Fructose 1,6-bisphosphate (R00756, EC 2.7.1.11). Catalysed by 6-phosphofructokinase 1: pfkA (KORDIASMS9_04172).
  D-Fructose 1,6-bisphosphate <=> Glycerone phosphate + D-Glyceraldehyde 3-phosphate (R01068, EC 4.1.2.13). Catalysed by fructose-bisphosphate aldolase, class II: fbaA (KORDIASMS9_02130).
  D-Glyceraldehyde 3-phosphate <=> Glycerone phosphate (R01015, EC 5.3.1.1). Catalysed by triosephosphate isomerase (TIM): tpiA (KORDIASMS9_04549).
  D-Glyceraldehyde 3-phosphate <=> 3-Phospho-D-glyceroyl phosphate. D-Glyceraldehyde 3-phosphate + Orthophosphate + NAD+ <=> 3-Phospho-D-glyceroyl phosphate + NADH + H+ (R01061, EC 1.2.1.12). Catalysed by glyceraldehyde 3-phosphate dehydrogenase (phosphorylating): gap (KORDIASMS9_02268), gap2 (KORDIASMS9_03159), gapA (KORDIASMS9_04171).
  D-Glyceraldehyde 3-phosphate + D-Fructose 6-phosphate <=> D-Erythrose 4-phosphate + D-Xylulose 5-phosphate. D-Fructose 6-phosphate + D-Glyceraldehyde 3-phosphate <=> D-Erythrose 4-phosphate + D-Xylulose 5-phosphate (R01067, EC 2.2.1.1). Catalysed by transketolase: dxs (KORDIASMS9_03116), tkt (KORDIASMS9_03117).
  D-Glyceraldehyde 3-phosphate + Sedoheptulose 7-phosphate <=> D-Xylulose 5-phosphate + D-Ribose 5-phosphate. Sedoheptulose 7-phosphate + D-Glyceraldehyde 3-phosphate <=> D-Ribose 5-phosphate + D-Xylulose 5-phosphate (R01641, EC 2.2.1.1). Catalysed by transketolase: dxs, tkt.
  D-Ribose 5-phosphate <=> 5-Phospho-alpha-D-ribose 1-diphosphate. ATP + D-Ribose 5-phosphate <=> AMP + 5-Phospho-alpha-D-ribose 1-diphosphate (R01049, EC 2.7.6.1). Catalysed by ribose-phosphate pyrophosphokinase: prs2 (KORDIASMS9_00947), prs (KORDIASMS9_01609).
  D-Ribose 5-phosphate <=> D-Ribulose 5-phosphate (R01056, EC 5.3.1.6). Catalysed by ribose 5-phosphate isomerase B: rpiB (KORDIASMS9_01112).
  D-Glyceraldehyde 3-phosphate + Sedoheptulose 7-phosphate <=> D-Erythrose 4-phosphate + D-Fructose 6-phosphate. Sedoheptulose 7-phosphate + D-Glyceraldehyde 3-phosphate <=> D-Erythrose 4-phosphate + D-Fructose 6-phosphate (R08575, EC 2.2.1.2). Catalysed by transaldolase: tal (KORDIASMS9_03500).
  D-Fructose 6-phosphate <=> D-Fructose 1,6-bisphosphate. D-Fructose 1,6-bisphosphate + H2O <=> D-Fructose 6-phosphate + Orthophosphate (R00762, EC 3.1.3.11). Catalysed by fructose-1,6-bisphosphatase I: fbp (KORDIASMS9_00739).
  2-Oxoadipate <=> Glutaryl-CoA. 2-Oxoadipate + CoA + NAD+ <=> Glutaryl-CoA + CO2 + NADH + H+ (R01933, EC 1.2.1.-). Catalysed by dihydrolipoyl dehydrogenase: KORDIASMS9_03088, lpdC; 2-oxoglutarate dehydrogenase E2 component (dihydrolipoamide succinyltransferase): sucB, pdhC, aceF.
  Glutaryl-CoA <=> Crotonoyl-CoA. Glutaryl-CoA + Electron-transferring flavoprotein <=> Crotonoyl-CoA + Reduced electron-transferring flavoprotein + CO2 (R02488, EC 1.3.8.6). Catalysed by glutaryl-CoA dehydrogenase: carC (KORDIASMS9_01858).
  Indole <=> L-Tryptophan. L-Serine + Indole <=> L-Tryptophan + H2O (R00674, EC 4.2.1.20). Catalysed by tryptophan synthase alpha chain: trpA; tryptophan synthase beta chain: trpB.
  L-Arginine <=> Agmatine. L-Arginine <=> Agmatine + CO2 (R00566, EC 4.1.1.19). Catalysed by arginine decarboxylase: speA (KORDIASMS9_02411).
  N1-(3-Aminopropyl)agmatine <=> Spermidine. N1-(3-Aminopropyl)agmatine + H2O <=> Spermidine + Urea (R10347, EC 3.5.3.24). Catalysed by N1-aminopropylagmatine ureohydrolase: KORDIASMS9_02410.
  Prephenate <=> 3-(4-Hydroxyphenyl)pyruvate. Prephenate + NAD+ <=> 3-(4-Hydroxyphenyl)pyruvate + CO2 + NADH + H+ (R01728, EC 1.3.1.12). Catalysed by prephenate dehydrogenase: tyrA (KORDIASMS9_00248).
  Isocitrate <=> Oxalosuccinate. Isocitrate + NADP+ <=> Oxalosuccinate + NADPH + H+ (R01899, EC 1.1.1.42). Catalysed by isocitrate dehydrogenase: icd (KORDIASMS9_00006), icd2 (KORDIASMS9_03154).
  Oxalosuccinate <=> 2-Oxoglutarate. Oxalosuccinate <=> 2-Oxoglutarate + CO2 (R00268, EC 1.1.1.42). Catalysed by isocitrate dehydrogenase: icd, icd2.
  (S)-Malate <=> Fumarate. (S)-Malate <=> Fumarate + H2O (R01082, EC 4.2.1.2). Catalysed by fumarate hydratase, class II: fumC (KORDIASMS9_02799).
  D-Glucose 1-phosphate <=> alpha-D-Glucose 6-phosphate (R00959, EC 5.4.2.2). Catalysed by phosphoglucomutase: pgcA (KORDIASMS9_04083).
  alpha-D-Glucose 6-phosphate <=> beta-D-Glucose 6-phosphate (R02739, EC 5.3.1.9). Catalysed by glucose-6-phosphate isomerase: pgi (KORDIASMS9_00866).
  alpha-D-Glucose 6-phosphate <=> beta-D-Fructose 6-phosphate (R02740, EC 5.3.1.9). Catalysed by glucose-6-phosphate isomerase: pgi.
  alpha-D-Glucose 6-phosphate <=> D-Fructose 6-phosphate (R13199, EC 5.3.1.9). Catalysed by glucose-6-phosphate isomerase: pgi.
  D-Glucose 1-phosphate <=> D-Glucose 6-phosphate (R08639, EC 5.4.2.2). Catalysed by phosphoglucomutase: pgcA.
  D-Glucose 6-phosphate <=> D-Glucose. ATP + D-Glucose <=> ADP + D-Glucose 6-phosphate (R00299, EC 2.7.1.2). Catalysed by glucokinase: glkA (KORDIASMS9_02978).
  D-Glucose 6-phosphate <=> D-Fructose 6-phosphate (R00771, EC 5.3.1.9). Catalysed by glucose-6-phosphate isomerase: pgi.
  Starch <=> Maltose + Dextrin. Starch <=> Dextrin + Maltose (R02112, EC 3.2.1.1). Catalysed by alpha-amylase: KORDIASMS9_00836, KORDIASMS9_02351, malS (KORDIASMS9_03991).
  Maltodextrin <=> Maltose. Maltodextrin + H2O <=> Maltose (R11262, EC 3.2.1.1). Catalysed by alpha-amylase: KORDIASMS9_00836, KORDIASMS9_02351, malS.
  Succinate <=> Succinyl-CoA. ATP + Succinate + CoA <=> ADP + Orthophosphate + Succinyl-CoA (R00405, EC 6.2.1.5). Catalysed by succinyl-CoA synthetase alpha subunit: sucD (KORDIASMS9_03473); succinyl-CoA synthetase beta subunit: sucC (KORDIASMS9_02512).
  Succinate <=> Fumarate. Quinone + Succinate <=> Hydroquinone + Fumarate (R02164, EC 1.3.5.1). Catalysed by succinate dehydrogenase flavoprotein subunit: frdA (KORDIASMS9_01557); succinate dehydrogenase iron-sulfur subunit: frdB (KORDIASMS9_01558); succinate dehydrogenase cytochrome b subunit: KORDIASMS9_01556.
  L-Threonine <=> Glycine. L-Threonine <=> Glycine + Acetaldehyde (R00751, EC 4.1.2.48). Catalysed by threonine aldolase: ltaA (KORDIASMS9_04206).
  L-Threonine <=> 2-Oxobutanoate. L-Threonine <=> 2-Oxobutanoate + Ammonia (R00996, EC 4.3.1.19). Catalysed by threonine dehydratase: ilvA.
  Links Echinenone and 3'-Hydroxyechinenone. Echinenone + 2 Reduced ferredoxin + H+ + Oxygen <=> 3'-Hydroxyechinenone + 2 Oxidized ferredoxin + H2O (R07561, EC 1.14.15.24). Catalysed by beta-carotene 3-hydroxylase: KORDIASMS9_03093.
  Links 3'-Hydroxyechinenone and Adonixanthin. 3'-Hydroxyechinenone + 2 Reduced ferredoxin + H+ + Oxygen <=> Adonixanthin + 2 Oxidized ferredoxin + H2O (R07569, EC 1.14.15.24). Catalysed by beta-carotene 3-hydroxylase: KORDIASMS9_03093.
  Echinenone <=> 3-Hydroxyechinenone. Echinenone + 2 Reduced ferredoxin + H+ + Oxygen <=> 3-Hydroxyechinenone + 2 Oxidized ferredoxin + H2O (R07562, EC 1.14.15.24). Catalysed by beta-carotene 3-hydroxylase: KORDIASMS9_03093.
  3-Hydroxyechinenone <=> Adonixanthin. 3-Hydroxyechinenone + 2 Reduced ferredoxin + H+ + Oxygen <=> Adonixanthin + 2 Oxidized ferredoxin + H2O (R07570, EC 1.14.15.24). Catalysed by beta-carotene 3-hydroxylase: KORDIASMS9_03093.
  Penicillin <=> 6-Aminopenicillanate. Penicillin + H2O <=> Carboxylate + 6-Aminopenicillanate (R02170, EC 3.5.1.11). Catalysed by penicillin G amidase: quiP (KORDIASMS9_02470), quiP (KORDIASMS9_03732).
  Fe-coproporphyrin III <=> Coproporphyrin III. Fe-coproporphyrin III + 2 H+ <=> Coproporphyrin III + Fe2+ (R11329, EC 4.99.1.9). Catalysed by protoporphyrin/coproporphyrin ferrochelatase: hemH.
  Aminofructose 6-phosphate <=> Iminoerythrose 4-phosphate. Aminofructose 6-phosphate + D-Ribose 5-phosphate <=> Iminoerythrose 4-phosphate + Sedoheptulose 7-phosphate (R06590, EC 2.2.1.1). Catalysed by transketolase: dxs, tkt.
  AMP <=> ADP. ATP + AMP <=> 2 ADP (R00127, EC 2.7.4.3). Catalysed by adenylate kinase: adk (KORDIASMS9_00124).
  IMP <=> 1-(5'-Phosphoribosyl)-5-formamido-4-imidazolecarboxamide. IMP + H2O <=> 1-(5'-Phosphoribosyl)-5-formamido-4-imidazolecarboxamide (R01127, EC 3.5.4.10). Catalysed by phosphoribosylaminoimidazolecarboxamide formyltransferase / IMP cyclohydrolase: purH (KORDIASMS9_00458).
  IMP <=> Xanthosine 5'-phosphate. IMP + NAD+ + H2O <=> Xanthosine 5'-phosphate + NADH + H+ (R01130, EC 1.1.1.205). Catalysed by IMP dehydrogenase: guaB (KORDIASMS9_03820).
  Xanthosine 5'-phosphate <=> Xanthosine. Xanthosine 5'-phosphate + H2O <=> Xanthosine + Orthophosphate (R02719, EC 3.1.3.5). Catalysed by 5'-nucleotidase: yfkN (KORDIASMS9_03217), KORDIASMS9_03254; 5'/3'-nucleotidase: surE (KORDIASMS9_00471).
  Xanthosine <=> Xanthine. Xanthosine + Orthophosphate <=> Xanthine + alpha-D-Ribose 1-phosphate (R02297, EC 2.4.2.1). Catalysed by purine-nucleoside phosphorylase: punA (KORDIASMS9_00557); purine-nucleoside phosphorylase: deoD (KORDIASMS9_03263).
  L-Asparagine <=> L-Aspartate. L-Asparagine + H2O <=> L-Aspartate + Ammonia (R00485, EC 3.5.1.1). Catalysed by L-asparaginase: ansA (KORDIASMS9_01619); L-asparaginase / beta-aspartyl-peptidase: iaaA (KORDIASMS9_00966), iaaA (KORDIASMS9_01684).
  L-Asparagine <=> L-Aspartate. ATP + L-Aspartate + L-Glutamine + H2O <=> AMP + Diphosphate + L-Asparagine + L-Glutamate (R00578, EC 6.3.5.4). Catalysed by asparagine synthase (glutamine-hydrolysing): asnB (KORDIASMS9_03058), asnB (KORDIASMS9_04591).
  N-Acetylornithine <=> L-Ornithine. N-Acetylornithine + H2O <=> Acetate + L-Ornithine (R00669, EC 3.5.1.16). Catalysed by acetylornithine deacetylase: argE (KORDIASMS9_03308), argE (KORDIASMS9_04519).
  5-Phosphoribosylamine <=> 5-Phospho-alpha-D-ribose 1-diphosphate. 5-Phosphoribosylamine + Diphosphate + L-Glutamate <=> L-Glutamine + 5-Phospho-alpha-D-ribose 1-diphosphate + H2O (R01072, EC 2.4.2.14). Catalysed by amidophosphoribosyltransferase: purF (KORDIASMS9_00999).
  L-Leucine <=> 4-Methyl-2-oxopentanoate. L-Leucine + H2O + NAD+ <=> 4-Methyl-2-oxopentanoate + Ammonia + NADH + H+ (R01088, EC 1.4.1.9). Catalysed by leucine dehydrogenase: ldh.
  L-Leucine <=> 4-Methyl-2-oxopentanoate. L-Leucine + 2-Oxoglutarate <=> 4-Methyl-2-oxopentanoate + L-Glutamate (R01090, EC 2.6.1.42). Catalysed by branched-chain amino acid aminotransferase: ilvE, ilvK, dat.
  Butanoyl-CoA <=> Crotonoyl-CoA. Butanoyl-CoA + FAD <=> FADH2 + Crotonoyl-CoA (R01175, EC 1.3.8.7). Catalysed by acyl-CoA dehydrogenase: mmgC (KORDIASMS9_00359).
  alpha-D-Glucose <=> beta-D-Glucose (R01602, EC 5.1.3.3). Catalysed by aldose 1-epimerase: galM (KORDIASMS9_03293).
  beta-D-Glucose <=> beta-D-Glucose 6-phosphate. ATP + beta-D-Glucose <=> ADP + beta-D-Glucose 6-phosphate (R01600, EC 2.7.1.2). Catalysed by glucokinase: glkA.
  alpha-D-Glucose <=> alpha-D-Glucose 6-phosphate. ATP + alpha-D-Glucose <=> ADP + alpha-D-Glucose 6-phosphate (R01786, EC 2.7.1.2). Catalysed by glucokinase: glkA.
  N-Acetylornithine <=> N-Acetyl-L-glutamate 5-semialdehyde. N-Acetylornithine + 2-Oxoglutarate <=> N-Acetyl-L-glutamate 5-semialdehyde + L-Glutamate (R02283, EC 2.6.1.11). Catalysed by acetylornithine/N-succinyldiaminopimelate aminotransferase: patA (KORDIASMS9_02573), argD (KORDIASMS9_04522).
  Prunasin <=> Mandelonitrile. Prunasin + H2O <=> Mandelonitrile + D-Glucose (R02558, EC 3.2.1.21). Catalysed by beta-glucosidase: KORDIASMS9_04694, KORDIASMS9_04700.
  Prunasin <=> Amygdalin. Prunasin + D-Glucose <=> Amygdalin + H2O (R02985, EC 3.2.1.21). Catalysed by beta-glucosidase: KORDIASMS9_04694, KORDIASMS9_04700.
  (S)-3-Hydroxybutanoyl-CoA <=> Crotonoyl-CoA. (S)-3-Hydroxybutanoyl-CoA <=> Crotonoyl-CoA + H2O (R03026, EC 4.2.1.150). Catalysed by short-chain-enoyl-CoA hydratase: crt (KORDIASMS9_01348).
  (S)-2-Methylbutanoyl-CoA <=> 2-Methylbut-2-enoyl-CoA. (S)-2-Methylbutanoyl-CoA + Acceptor <=> 2-Methylbut-2-enoyl-CoA + Reduced acceptor (R03172, EC 1.3.8.7). Catalysed by acyl-CoA dehydrogenase: mmgC.
  5-Phosphoribosylamine <=> 5'-Phosphoribosylglycinamide. ATP + 5-Phosphoribosylamine + Glycine <=> ADP + Orthophosphate + 5'-Phosphoribosylglycinamide (R04144, EC 6.3.4.13). Catalysed by phosphoribosylamine---glycine ligase: purD (KORDIASMS9_01210).
  5'-Phosphoribosylglycinamide <=> 5'-Phosphoribosyl-N-formylglycinamide. 10-Formyltetrahydrofolate + 5'-Phosphoribosylglycinamide <=> Tetrahydrofolate + 5'-Phosphoribosyl-N-formylglycinamide (R04325, EC 2.1.2.2). Catalysed by phosphoribosylglycinamide formyltransferase 1: purN (KORDIASMS9_00995).
  5'-Phosphoribosyl-N-formylglycinamide <=> 2-(Formamido)-N1-(5'-phosphoribosyl)acetamidine. ATP + 5'-Phosphoribosyl-N-formylglycinamide + L-Glutamine + H2O <=> ADP + Orthophosphate + 2-(Formamido)-N1-(5'-phosphoribosyl)acetamidine + L-Glutamate (R04463, EC 6.3.5.3). Catalysed by phosphoribosylformylglycinamidine synthase: purL (KORDIASMS9_02796).
  2-(Formamido)-N1-(5'-phosphoribosyl)acetamidine <=> Aminoimidazole ribotide. ATP + 2-(Formamido)-N1-(5'-phosphoribosyl)acetamidine <=> ADP + Orthophosphate + Aminoimidazole ribotide (R04208, EC 6.3.3.1). Catalysed by phosphoribosylformylglycinamidine cyclo-ligase: purM (KORDIASMS9_04499).
  Aminoimidazole ribotide <=> 5-Carboxyamino-1-(5-phospho-D-ribosyl)imidazole. ATP + Aminoimidazole ribotide + HCO3- <=> ADP + Orthophosphate + 5-Carboxyamino-1-(5-phospho-D-ribosyl)imidazole (R07404, EC 6.3.4.18). Catalysed by 5-(carboxyamino)imidazole ribonucleotide synthase: purK (KORDIASMS9_00125).
  5-Carboxyamino-1-(5-phospho-D-ribosyl)imidazole <=> 1-(5-Phospho-D-ribosyl)-5-amino-4-imidazolecarboxylate (R07405, EC 5.4.99.18). Catalysed by 5-(carboxyamino)imidazole ribonucleotide mutase: purE (KORDIASMS9_00126).
  1-(5-Phospho-D-ribosyl)-5-amino-4-imidazolecarboxylate <=> 1-(5'-Phosphoribosyl)-5-amino-4-(N-succinocarboxamide)-imidazole. ATP + 1-(5-Phospho-D-ribosyl)-5-amino-4-imidazolecarboxylate + L-Aspartate <=> ADP + Orthophosphate + 1-(5'-Phosphoribosyl)-5-amino-4-(N-succinocarboxamide)-imidazole (R04591, EC 6.3.2.6). Catalysed by phosphoribosylaminoimidazole-succinocarboxamide synthase: purC (KORDIASMS9_03324).
  1-(5'-Phosphoribosyl)-5-amino-4-(N-succinocarboxamide)-imidazole <=> 1-(5'-Phosphoribosyl)-5-amino-4-imidazolecarboxamide. 1-(5'-Phosphoribosyl)-5-amino-4-(N-succinocarboxamide)-imidazole <=> Fumarate + 1-(5'-Phosphoribosyl)-5-amino-4-imidazolecarboxamide (R04559, EC 4.3.2.2). Catalysed by adenylosuccinate lyase: purB (KORDIASMS9_04000).
  1-(5'-Phosphoribosyl)-5-amino-4-imidazolecarboxamide <=> 1-(5'-Phosphoribosyl)-5-formamido-4-imidazolecarboxamide. 10-Formyltetrahydrofolate + 1-(5'-Phosphoribosyl)-5-amino-4-imidazolecarboxamide <=> Tetrahydrofolate + 1-(5'-Phosphoribosyl)-5-formamido-4-imidazolecarboxamide (R04560, EC 2.1.2.3). Catalysed by phosphoribosylaminoimidazolecarboxamide formyltransferase / IMP cyclohydrolase: purH.
  2-Octaprenyl-6-methoxy-1,4-benzoquinone <=> 2-Octaprenyl-3-methyl-6-methoxy-1,4-benzoquinone. 2-Octaprenyl-6-methoxy-1,4-benzoquinone + S-Adenosyl-L-methionine <=> 2-Octaprenyl-3-methyl-6-methoxy-1,4-benzoquinone + S-Adenosyl-L-homocysteine (R04990). Catalysed by demethylmenaquinone methyltransferase / 2-methoxy-6-polyprenyl-1,4-benzoquinol methylase: menG.
  D-Fructose <=> D-Fructose 6-phosphate. ATP + D-Fructose <=> ADP + D-Fructose 6-phosphate (R00760, EC 2.7.1.4). Catalysed by fructokinase: scrK (KORDIASMS9_02946).
  Sucrose <=> D-Fructose. Sucrose + H2O <=> D-Fructose + D-Glucose (R00801, EC 3.2.1.20). Catalysed by alpha-glucosidase: KORDIASMS9_04302.
  (S)-3-Methyl-2-oxopentanoic acid + Enzyme N6-(lipoyl)lysine <=> [Dihydrolipoyllysine-residue (2-methylpropanoyl)transferase] S-(2-methylbutanoyl)dihydrolipoyllysine + CO2 (R04225, EC 1.2.4.4). Catalysed by 2-oxoisovalerate dehydrogenase E1 component: bfmBAB (KORDIASMS9_01974), bfmBAB (KORDIASMS9_03561).
  Prephytoene diphosphate <=> all-trans-Phytoene + Diphosphate (R07270, EC 2.5.1.32). Catalysed by 15-cis-phytoene synthase: crtB.
  Enzyme N6-(dihydrolipoyl)lysine + NAD+ <=> Enzyme N6-(lipoyl)lysine + NADH + H+ (R07618, EC 1.8.1.4). Catalysed by dihydrolipoyl dehydrogenase: KORDIASMS9_03088, lpdC.

## Other genes on the map
  KORDIASMS9_04696: repeat domain in Vibrio, Colwellia, Bradyrhizobium and Shewanella [K21162]

## Modules complete in this genome
  Lysine biosynthesis, DAP aminotransferase pathway, aspartate => lysine (M00527)
  Valine/isoleucine biosynthesis, pyruvate => valine / 2-oxobutanoate => isoleucine (M00019)
  Cysteine biosynthesis, serine => cysteine (M00021)
  Tryptophan biosynthesis, chorismate => tryptophan (M00023)
  C10-C20 isoprenoid biosynthesis, bacteria (M00364)
  Histidine biosynthesis, PRPP => histidine (M00026)
  Glyoxylate cycle (M00012)
  Threonine biosynthesis, aspartate => homoserine => threonine (M00018)
  Heme biosynthesis, plants and bacteria, glutamate => heme (M00121)
  Lycopene biosynthesis, geranylgeranyl-PP => lycopene (M00097)
  Leucine biosynthesis, 2-oxoisovalerate => 2-oxoisocaproate (M00432)
  dTDP-L-Rha biosynthesis, Glc-1P => dTDP-L-Rha (M00793)
  Zeaxanthin biosynthesis, lycopene => beta-carotene => zeaxanthin (M01045)
